KBase model GCF_000344805.1: Citrate cycle (TCA cycle)
Organism: Bradyrhizobium oligotrophicum S58
11 reactions and 12 genes.
The model file names no subsystems; reactions are grouped by the subsystem or pathway that their identifiers have in BiGG, VMH, KEGG or MetaCyc, so a group may be only a fragment of its pathway.

- NAD + L-Malate ⇌ NADH + Oxaloacetate + H+ in the cytosol. (S)-malate:NAD+ oxidoreductase (EC 1.1.1.299, 1.1.1.37), encoded by mdh [S58_RS02050].
- H2O + Acetyl-CoA + Oxaloacetate → CoA + H+ + Citrate in the cytosol. acetyl-CoA:oxaloacetate C-acetyltransferase (thioester-hydrolysing) (EC 2.3.3.1, 2.3.3.16, 2.3.3.3), encoded by gltA [S58_RS16985] and S58_RS34445.
- Citrate ⇌ H2O + cis-Aconitate in the cytosol. citrate hydro-lyase (cis-aconitate-forming) (EC 4.2.1.3, 4.2.1.4), encoded by acnA [S58_RS02000].
- Isocitrate ⇌ H2O + cis-Aconitate in the cytosol. isocitrate hydro-lyase (cis-aconitate-forming) (EC 4.2.1.3), encoded by acnA [S58_RS02000].
- ATP + CoA + Succinate ⇌ ADP + Phosphate + Succinyl-CoA in the cytosol. Succinate:CoA ligase (ADP-forming) (EC 6.2.1.5), encoded by sucC [S58_RS02055] and sucD [S58_RS02060].
- Succinyl-CoA + Dihydrolipoamide ⇌ CoA + S-Succinyldihydrolipoamide in the cytosol. succinyl-CoA:enzyme N6-(dihydrolipoyl)lysine S-succinyltransferase (EC 2.3.1.61), encoded by odhB [S58_RS02070].
- Lipoamide + 3-Carboxy-1-hydroxypropyl-ThPP ⇌ TPP + S-Succinyldihydrolipoamide in the cytosol. 3-Carboxy-1-hydroxypropyl-ThPP:lipoamde (EC 1.2.4.2), encoded by S58_RS02065.
- 2-Oxoglutarate + TPP + H+ → CO2 + 3-Carboxy-1-hydroxypropyl-ThPP in the cytosol. 2-Oxoglutarate:Thiamin diphosphate 2-oxidoreductase(decarboxylating (EC 1.2.4.2), encoded by S58_RS02065.
- L-Malate ⇌ H2O + Fumarate in the cytosol. (S)-malate hydro-lyase (fumarate-forming) (EC 4.2.1.2), encoded by S58_RS13100 or (S58_RS27330 and fumC [S58_RS09920]).
- NADP + Isocitrate ⇌ NADPH + H+ + Oxalosuccinate in the cytosol. Isocitrate:NADP+ oxidoreductase (decarboxylating) (EC 1.1.1.42), encoded by S58_RS23805.
- H+ + Oxalosuccinate → CO2 + 2-Oxoglutarate in the cytosol. oxalosuccinate carboxy-lyase (2-oxoglutarate-forming) (EC 1.1.1.42, 4.1.1.-), encoded by S58_RS23805.

Genes: S58_RS23805, S58_RS02065, odhB, mdh, sucC, sucD, S58_RS13100, S58_RS27330, fumC, acnA, gltA, S58_RS34445